NAD Metabolism in Mitsuokella multacida DSM 20544
Subsystem of EMBL GEMs Mitsuokella multacida DSM 20544, a genome-scale metabolic model of Mitsuokella multacida DSM 20544. It holds 5 reactions and 3 genes.
The model file names no subsystems; reactions are grouped by the subsystem or pathway that their identifiers have in BiGG, VMH, KEGG or MetaCyc, so a group may be only a fragment of its pathway.

reaction | equation | compartment | EC | gene rule | PMID
Nicotinate-mononucleotide adenylyltransferase | ATP + Deamino-NAD+ + L-Glutamine + H2O => AMP + L-Glutamate + H+ + NAD+ + Diphosphate | cytosol | 6.3.5.1 | nadE | -
Nicotinamide ribonucleotide phosphohydrolase | H2O + NMN => Phosphate + N Ribosylnicotinamide C11H15N2O5 | cytosol | 3.1.3.5 | WP_005840836.1 | -
Purine nucleoside phosphorylase | Phosphate + N Ribosylnicotinamide C11H15N2O5 <=> H+ + Nicotinamide + Alpha-D-Ribose 1-phosphate | cytosol | 2.4.2.1 | deoD | -
Nucleotide phosphatase | H+ + Nicotinate + Alpha-D-Ribose 1-phosphate => Phosphate + Nicotinate D-ribonucleoside | cytosol | 2.4.2.1 | - | -
Nicotinate D-ribonucleotide synthase (ATP) | ATP + Nicotinate D-ribonucleoside => ADP + H+ + Nicotinate D-ribonucleotide | cytosol | 2.7.1.173 | WP_005840836.1 | -

Genes: nadE, WP_005840836.1, deoD